CoA synthesis in Bacillus halodurans C 125
Subsystem of AGORA2 Bacillus halodurans C 125, a genome-scale metabolic model of Bacillus halodurans C 125, version 2.01. It holds 12 reactions and 12 genes.

1. acyl-carrier protein synthase (ACPS1), EC 2.7.8.7
   apoprotein + CoA -> acyl carrier protein + H+ + adenosine 3,5-bismonophosphate(4-)  (cytosol)
   Genes: g.598.peg.3343

2. ATP:Pantothenate 4-Phosphotransferase (r0578), EC 2.7.1.33
   ATP + pantetheine <-> ADP + H+ + Pantetheine 4-phosphate  (cytosol)
   Genes: 272558.8.2992_7.peg or 272558.8.93_9.peg

3. Phosphopantetheine Adenylyltransferase (Ec 2.7.7.3) (PTPAT)
   ATP + H+ + Pantetheine 4-phosphate -> Dephospho-CoA + Diphosphate  (cytosol)
   Genes: 272558.8.2699_15.peg

4. Dephospho Coenzyme A Kinase (DPCOAK), EC 2.7.1.24
   ATP + Dephospho-CoA -> ADP + CoA + H+  (cytosol)
   Genes: 272558.8.3277_12.peg

5. 2 dehydropantoate formaldehyde lyase 3 methyl 2 oxobutanoate forming (2DHPL)
   2-Dehydropantoate <-> 3-methyl-2-oxobutanoate + formaldehyde  (cytosol)
   Genes: g.598.peg.3302

6. 3-methyl-2-oxobutanoate hydroxymethyltransferase (MOHMT), EC 2.1.2.11
   3-methyl-2-oxobutanoate + H2O + 5,10-Methylenetetrahydrofolate -> 2-Dehydropantoate + 5,6,7,8-Tetrahydrofolate  (cytosol)
   Genes: 272558.8.1760.peg

7. 2-dehydropantoate 2-reductase (DPR), EC 1.1.1.169
   2-Dehydropantoate + H+ + NADPH -> NADP+ + (R)-Pantoate  (cytosol)
   Genes: 272558.8.1840.peg or 272558.8.2689.peg

8. pantothenate synthase (PANTS), EC 6.3.2.1
   beta-alanine + ATP + (R)-Pantoate -> AMP + H+ + (R)-Pantothenate + Diphosphate  (cytosol)
   Genes: 272558.8.1761.peg

9. Pantothenate Kinase (PNTK), EC 2.7.1.33
   ATP + (R)-Pantothenate -> D-4-Phosphopantothenate + ADP + H+  (cytosol)
   Genes: 272558.8.2992_7.peg or 272558.8.93_9.peg

10. Phosphopantothenate-Cysteine Ligase (PPNCL3), EC 6.3.2.-, 6.3.2.5
   D-4-Phosphopantothenate + ATP + L-cysteine -> N-((R)-4-Phosphopantothenoyl)-L-cysteine + AMP + H+ + Diphosphate  (cytosol)
   Genes: 272558.1.peg.2510

11. Phosphopantothenoylcysteine Decarboxylase (PPCDC), EC 4.1.1.36
   N-((R)-4-Phosphopantothenoyl)-L-cysteine + H+ -> CO2 + Pantetheine 4-phosphate  (cytosol)
   Genes: 272558.8.2617.peg

12. (R)-4-Phosphopantothenate:L-Cysteine Ligase Ec:6.3.2.5 (r0671)
   D-4-Phosphopantothenate + CTP + L-cysteine -> N-((R)-4-Phosphopantothenoyl)-L-cysteine + CMP + H+ + Diphosphate  (cytosol)
   Genes: 272558.8.2617.peg

Genes: g.598.peg.3302, g.598.peg.3343, 272558.8.3277_12.peg, 272558.8.1840.peg, 272558.8.2689.peg, 272558.8.1760.peg, 272558.8.1761.peg, 272558.8.2992_7.peg, 272558.8.93_9.peg, 272558.8.2617.peg, 272558.1.peg.2510, 272558.8.2699_15.peg